Glycolysis / Gluconeogenesis in Eucalyptus grandis
Subsystem of Eucalyptus_grandis_SEED_model (dengxiao01/model_contorl), a genome-scale metabolic model of Eucalyptus grandis. It holds 45 reactions and 122 genes.
The model file names no subsystems; reactions are grouped by the subsystem or pathway that their identifiers have in BiGG, VMH, KEGG or MetaCyc, so a group may be only a fragment of its pathway.

1. pyruvate thiamin diphosphate acetaldehydetransferase decarboxylating d0, EC 1.2.4.1, 2.2.1.6, 4.1.1.1
   Pyruvate + TPP + H+ -> CO2 + 2-Hydroxyethyl-ThPP  (stroma_0)
   Genes: (Eucgr.B03379.1 or Eucgr.E01069.1 or Eucgr.E01071.1) or (Eucgr.H03385.1 or Eucgr.F02506.1 or Eucgr.E01909.1)

2. pyruvate thiamin diphosphate acetaldehydetransferase decarboxylating m0, EC 1.2.4.1, 2.2.1.6, 4.1.1.1
   Pyruvate + TPP + H+ -> CO2 + 2-Hydroxyethyl-ThPP  (mitochondria_0)
   Genes: (Eucgr.B03379.1 or Eucgr.E01069.1 or Eucgr.E01071.1) or (Eucgr.H03385.1 or Eucgr.F02506.1 or Eucgr.E01909.1)

3. ATP pyruvate 2 O phosphotransferase d0, EC 2.7.1.40
   ATP + Pyruvate <-> ADP + Phosphoenolpyruvate + H+  (stroma_0)
   Genes: Eucgr.G02720.1 or Eucgr.K02074.1 or Eucgr.D02166.1 or Eucgr.H00506.1 or Eucgr.J00327.1 or Eucgr.K01637.1 or Eucgr.B03586.1 or Eucgr.A02676.1 or Eucgr.J01749.1

4. 2 phospho D glycerate hydro lyase phosphoenolpyruvate forming d0, EC 4.2.1.11
   2-Phospho-D-glycerate <-> H2O + Phosphoenolpyruvate  (stroma_0)
   Genes: Eucgr.J01952.1

5. ATP oxaloacetate carboxy lyase transphosphorylatingphosphoenolpyruvate forming, EC 4.1.1.49
   ATP + Oxaloacetate -> ADP + CO2 + Phosphoenolpyruvate  (cytosol_0)
   Genes: Eucgr.I00628.1

6. ATP pyruvate 2 O phosphotransferase, EC 2.7.1.40
   ATP + Pyruvate <-> ADP + Phosphoenolpyruvate + H+  (cytosol_0)
   Genes: Eucgr.G02720.1 or Eucgr.K02074.1 or Eucgr.D02166.1 or Eucgr.H00506.1 or Eucgr.J00327.1 or Eucgr.K01637.1 or Eucgr.B03586.1 or Eucgr.A02676.1 or Eucgr.J01749.1

7. 2 phospho D glycerate hydro lyase phosphoenolpyruvate forming, EC 4.2.1.11
   2-Phospho-D-glycerate <-> H2O + Phosphoenolpyruvate  (cytosol_0)
   Genes: Eucgr.J01952.1

8. ATP oxaloacetate carboxy lyase transphosphorylatingphosphoenolpyruvate forming n0, EC 4.1.1.49
   ATP + Oxaloacetate -> ADP + CO2 + Phosphoenolpyruvate  (nucleus_0)
   Genes: Eucgr.I00628.1

9. 2 phospho D glycerate hydro lyase phosphoenolpyruvate forming n0, EC 4.2.1.11
   2-Phospho-D-glycerate <-> H2O + Phosphoenolpyruvate  (nucleus_0)
   Genes: Eucgr.J01952.1

10. (S)-Lactate:NAD+ oxidoreductase, EC 1.1.1.27
   NAD + L-Lactate <-> NADH + Pyruvate + H+  (cytosol_0)
   Genes: Eucgr.E00444.1 or Eucgr.D02046.1

11. Acetaldehyde:NAD+ oxidoreductase, EC 1.2.1.3, 1.2.1.5
   H2O + NAD + Acetaldehyde -> NADH + Acetate + 2 H+  (stroma_0)
   Genes: Eucgr.K02858.1 or Eucgr.B03349.1 or Eucgr.B00357.1 or Eucgr.I01821.1 or Eucgr.I01824.1 or Eucgr.H05081.1 or Eucgr.F03800.1 or Eucgr.F04402.1

12. Acetate:CoA ligase (AMP-forming), EC 6.2.1.1
   ATP + CoA + Acetate -> PPi + AMP + Acetyl-CoA + H+  (stroma_0)
   Genes: Eucgr.G01905.1

13. Acetaldehyde:NAD+ oxidoreductase, EC 1.2.1.3, 1.2.1.5
   H2O + NAD + Acetaldehyde -> NADH + Acetate + 2 H+  (mitochondria_0)
   Genes: Eucgr.K02858.1 or Eucgr.B03349.1 or Eucgr.B00357.1 or Eucgr.I01821.1 or Eucgr.I01824.1 or Eucgr.H05081.1 or Eucgr.F03800.1 or Eucgr.F04402.1

14. Ethanol:NAD+ oxidoreductase, EC 1.1.1.1, 1.1.1.71
   NAD + Ethanol <-> NADH + H+ + Acetaldehyde  (cytosol_0)
   Genes: Eucgr.D00468.1 or Eucgr.E01103.1 or Eucgr.G01350.1 or Eucgr.I00571.1 or Eucgr.H04951.1 or Eucgr.I00572.1 or Eucgr.E01119.1 or Eucgr.E01115.1 or Eucgr.D01086.1 or Eucgr.D01091.1 or Eucgr.L01310.1 or Eucgr.H04950.1 or Eucgr.H02431.1 or Eucgr.H02412.1 or Eucgr.E01105.1 or Eucgr.H02414.1 or Eucgr.E02559.1 or Eucgr.E02319.1 or Eucgr.I00224.1 or Eucgr.E02310.1 or Eucgr.E01104.1 or Eucgr.D00471.1 or Eucgr.E02204.1 or Eucgr.H04952.1 or Eucgr.I00573.1 or Eucgr.E01107.1 or Eucgr.K01941.1 or Eucgr.D00472.1 or Eucgr.D01090.1 or Eucgr.H02415.1 or Eucgr.H04903.1 or Eucgr.G02223.1 or Eucgr.L01277.1 or Eucgr.F02744.1 or Eucgr.D01087.1 or Eucgr.E01117.1 or Eucgr.D01088.1 or Eucgr.E01110.1 or Eucgr.H02433.1 or Eucgr.I00570.1 or Eucgr.L01309.1 or Eucgr.E01108.1 or Eucgr.E02580.1 or Eucgr.K03599.1

15. Acetaldehyde:NAD+ oxidoreductase, EC 1.2.1.3, 1.2.1.5
   H2O + NAD + Acetaldehyde -> NADH + Acetate + 2 H+  (cytosol_0)
   Genes: Eucgr.K02858.1 or Eucgr.B03349.1 or Eucgr.B00357.1 or Eucgr.I01821.1 or Eucgr.I01824.1 or Eucgr.H05081.1 or Eucgr.F03800.1 or Eucgr.F04402.1

16. D glyceraldehyde 3 phosphate aldose ketose isomerase m0, EC 5.3.1.1
   Glyceraldehyde3-phosphate <-> Glycerone-phosphate  (mitochondria_0)
   Genes: Eucgr.I01374.1 or Eucgr.J02049.1 or Eucgr.J00008.1

17. D-Glyceraldehyde-3-phosphate:NAD+ oxidoreductase(phosphorylating), EC 1.2.1.12, 1.2.1.59
   NAD + Phosphate + Glyceraldehyde3-phosphate <-> NADH + H+ + 1,3-Bisphospho-D-glycerate  (mitochondria_0)
   Genes: Eucgr.I01564.1 or Eucgr.H04673.1 or Eucgr.F01793.1 or Eucgr.J02288.1 or Eucgr.F04466.1 or Eucgr.B00144.1

18. D-Glyceraldehyde-3-phosphate:NAD+ oxidoreductase(phosphorylating), EC 1.2.1.12, 1.2.1.59
   NAD + Phosphate + Glyceraldehyde3-phosphate <-> NADH + H+ + 1,3-Bisphospho-D-glycerate  (nucleus_0)
   Genes: Eucgr.I01564.1 or Eucgr.H04673.1 or Eucgr.F01793.1 or Eucgr.J02288.1 or Eucgr.F04466.1 or Eucgr.B00144.1

19. 2-Phospho-D-glycerate 2,3-phosphomutase, EC 5.4.2.1, 5.4.2.11, 5.4.2.12
   2-Phospho-D-glycerate <-> 3-Phosphoglycerate  (cytosol_0)
   Genes: (Eucgr.J01450.1 or Eucgr.K01314.1 or Eucgr.A00868.1 or Eucgr.A00869.1) or (Eucgr.J01450.1 or Eucgr.K01314.1 or Eucgr.A00868.1 or Eucgr.A00869.1)

20. ATP:3-phospho-D-glycerate 1-phosphotransferase, EC 2.7.2.3
   ATP + 3-Phosphoglycerate <-> ADP + 1,3-Bisphospho-D-glycerate  (cytosol_0)
   Genes: Eucgr.F01476.1 or Eucgr.F04463.1

21. D-Glyceraldehyde-3-phosphate:NAD+ oxidoreductase(phosphorylating), EC 1.2.1.12, 1.2.1.59
   NAD + Phosphate + Glyceraldehyde3-phosphate <-> NADH + H+ + 1,3-Bisphospho-D-glycerate  (cytosol_0)
   Genes: Eucgr.I01564.1 or Eucgr.H04673.1 or Eucgr.F01793.1 or Eucgr.J02288.1 or Eucgr.F04466.1 or Eucgr.B00144.1

22. 2-Phospho-D-glycerate 2,3-phosphomutase, EC 5.4.2.1, 5.4.2.11, 5.4.2.12
   2-Phospho-D-glycerate <-> 3-Phosphoglycerate  (stroma_0)
   Genes: Eucgr.F00493.1 or Eucgr.F02446.1

23. ATP:3-phospho-D-glycerate 1-phosphotransferase, EC 2.7.2.3
   ATP + 3-Phosphoglycerate <-> ADP + 1,3-Bisphospho-D-glycerate  (stroma_0)
   Genes: Eucgr.F01476.1 or Eucgr.F04463.1

24. D-Glyceraldehyde-3-phosphate:NAD+ oxidoreductase(phosphorylating), EC 1.2.1.12, 1.2.1.59
   NAD + Phosphate + Glyceraldehyde3-phosphate <-> NADH + H+ + 1,3-Bisphospho-D-glycerate  (stroma_0)
   Genes: Eucgr.I01564.1 or Eucgr.H04673.1 or Eucgr.F01793.1 or Eucgr.J02288.1 or Eucgr.F04466.1 or Eucgr.B00144.1

25. D-Glyceraldehyde-3-phosphate:NADP+ oxidoreductase(phosphorylating), EC 1.2.1.13, 1.2.1.59
   NADP + Phosphate + Glyceraldehyde3-phosphate <-> NADPH + H+ + 1,3-Bisphospho-D-glycerate  (stroma_0)
   Genes: Eucgr.I01564.1 or Eucgr.F01793.1

26. ATP beta D glucose 6 phosphotransferase m0, EC 2.7.1.1, 2.7.1.2
   ATP + beta-D-Glucose -> ADP + H+ + beta-D-Glucose 6-phosphate  (mitochondria_0)
   Genes: Eucgr.C03728.1 or Eucgr.C00569.1 or Eucgr.J00734.1 or Eucgr.C00983.1 or Eucgr.C00559.1

27. beta-D-Glucose 6-phosphate ketol-isomerase, EC 5.3.1.9
   beta-D-Glucose 6-phosphate <-> D-fructose-6-phosphate  (stroma_0)
   Genes: Eucgr.F02133.1 or Eucgr.F01561.1

28. ATP:alpha-D-glucose 6-phosphotransferase, EC 2.7.1.1, 2.7.1.2
   ATP + ALPHA-D-GLUCOSE -> ADP + H+ + 6-O-phosphonato-alpha-D-glucopyranose  (mitochondria_0)
   Genes: Eucgr.C03728.1 or Eucgr.C00569.1 or Eucgr.J00734.1 or Eucgr.C00983.1 or Eucgr.C00559.1

29. phosphoglucose mutase, EC 5.4.2.2
   Glucose-1-phosphate <-> 6-O-phosphonato-alpha-D-glucopyranose  (cytosol_0)
   Genes: Eucgr.K00185.1 or Eucgr.G02157.1 or Eucgr.B02942.1

30. alpha-D-Glucose 6-phosphate phosphohydrolase, EC 3.1.3.9
   H2O + 6-O-phosphonato-alpha-D-glucopyranose <-> Phosphate + ALPHA-D-GLUCOSE  (cytosol_0)
   Genes: Eucgr.D02149.1 or Eucgr.C00613.1 or Eucgr.D02152.1 or Eucgr.D02150.1

31. alpha D Glucose 6 phosphate ketol isomerase, EC 5.3.1.9
   6-O-phosphonato-alpha-D-glucopyranose <-> 6-O-phosphonato-beta-D-fructofuranose  (cytosol_0)
   Genes: Eucgr.F02133.1 or Eucgr.F01561.1

32. ATP D fructose 6 phosphate 1 phosphotransferase, EC 2.7.1.11
   ATP + 6-O-phosphonato-beta-D-fructofuranose -> ADP + H+ + 1,6-di-O-phosphonato-beta-D-fructofuranose  (cytosol_0)
   Genes: Eucgr.F03086.1 or Eucgr.C03703.1 or Eucgr.I00555.1 or Eucgr.C02986.1 or Eucgr.D00956.1 or Eucgr.C00956.1 or Eucgr.C00617.1 or Eucgr.A02923.1

33. beta D fructose 1 6 bisphosphate D glyceraldehyde 3 phosphate lyase glycerone phosphate forming, EC 4.1.2.13
   1,6-di-O-phosphonato-beta-D-fructofuranose <-> Glycerone-phosphate + Glyceraldehyde3-phosphate  (cytosol_0)
   Genes: Eucgr.A01538.1 or Eucgr.B02864.1 or Eucgr.K02073.1 or Eucgr.B03891.1 or Eucgr.G01726.1 or Eucgr.F02017.1

34. D glyceraldehyde 3 phosphate aldose ketose isomerase, EC 5.3.1.1
   Glyceraldehyde3-phosphate <-> Glycerone-phosphate  (cytosol_0)
   Genes: Eucgr.I01374.1 or Eucgr.J02049.1 or Eucgr.J00008.1

35. D-glyceraldehyde 3-phosphate:NADP+ oxidoreductase, EC 1.2.1.9
   H2O + NADP + Glyceraldehyde3-phosphate -> NADPH + 2 H+ + 3-Phosphoglycerate  (cytosol_0)
   Genes: Eucgr.C01947.1 or Eucgr.C02594.1

36. beta D Fructose 1 6 bisphosphate 1 phosphohydrolase, EC 3.1.3.11
   H2O + 1,6-di-O-phosphonato-beta-D-fructofuranose <-> Phosphate + 6-O-phosphonato-beta-D-fructofuranose  (cytosol_0)
   Genes: Eucgr.F02711.1 or Eucgr.B02755.1 or Eucgr.I02616.1

37. glucose-6-phosphate isomerase, putative, EC 5.1.3.15
   6-O-phosphonato-alpha-D-glucopyranose <-> beta-D-Glucose 6-phosphate  (cytosol_0)
   Genes: unknown gene

38. beta-D-Glucose 6-phosphate ketol-isomerase, EC 5.3.1.9
   beta-D-Glucose 6-phosphate <-> D-fructose-6-phosphate  (cytosol_0)
   Genes: Eucgr.F02133.1 or Eucgr.F01561.1

39. phosphoglucose mutase d0, EC 5.4.2.2
   Glucose-1-phosphate <-> 6-O-phosphonato-alpha-D-glucopyranose  (stroma_0)
   Genes: Eucgr.K00185.1 or Eucgr.G02157.1 or Eucgr.B02942.1

40. alpha-D-Glucose 6-phosphate phosphohydrolase, EC 3.1.3.9
   H2O + 6-O-phosphonato-alpha-D-glucopyranose <-> Phosphate + ALPHA-D-GLUCOSE  (stroma_0)
   Genes: Eucgr.D02149.1 or Eucgr.C00613.1 or Eucgr.D02152.1 or Eucgr.D02150.1

41. alpha D Glucose 6 phosphate ketol isomerase d0, EC 5.3.1.9
   6-O-phosphonato-alpha-D-glucopyranose <-> 6-O-phosphonato-beta-D-fructofuranose  (stroma_0)
   Genes: Eucgr.F02133.1 or Eucgr.F01561.1

42. ATP D fructose 6 phosphate 1 phosphotransferase d0, EC 2.7.1.11
   ATP + 6-O-phosphonato-beta-D-fructofuranose -> ADP + H+ + 1,6-di-O-phosphonato-beta-D-fructofuranose  (stroma_0)
   Genes: Eucgr.F03086.1 or Eucgr.C03703.1 or Eucgr.I00555.1 or Eucgr.C02986.1 or Eucgr.D00956.1 or Eucgr.C00956.1 or Eucgr.C00617.1 or Eucgr.A02923.1

43. beta D fructose 1 6 bisphosphate D glyceraldehyde 3 phosphate lyase glycerone phosphate forming d0, EC 4.1.2.13
   1,6-di-O-phosphonato-beta-D-fructofuranose <-> Glycerone-phosphate + Glyceraldehyde3-phosphate  (stroma_0)
   Genes: Eucgr.A01538.1 or Eucgr.B02864.1 or Eucgr.K02073.1 or Eucgr.B03891.1 or Eucgr.G01726.1 or Eucgr.F02017.1

44. D glyceraldehyde 3 phosphate aldose ketose isomerase d0, EC 5.3.1.1
   Glyceraldehyde3-phosphate <-> Glycerone-phosphate  (stroma_0)
   Genes: Eucgr.I01374.1 or Eucgr.J02049.1 or Eucgr.J00008.1

45. beta D Fructose 1 6 bisphosphate 1 phosphohydrolase d0, EC 3.1.3.11
   H2O + 1,6-di-O-phosphonato-beta-D-fructofuranose <-> Phosphate + 6-O-phosphonato-beta-D-fructofuranose  (stroma_0)
   Genes: Eucgr.F02711.1 or Eucgr.B02755.1 or Eucgr.I02616.1